A KEGG organism pathway
Organism: Paenibacillus sp. lzh-N1 (Prokaryotes > Bacteria > Bacilli > Paenibacillus)
The steps and any description are KEGG's general ones. This genome's genes are matched to them by orthology.
Only part of this genome's gene assignments is listed here.

Genes:
metH (C0638_19370): 5-methyltetrahydrofolate--homocysteine methyltransferase [K00548; EC 2.1.1.13]

The pathway described above: Folate transport and metabolism - Paenibacillus sp. lzh-N1
KEGG pathway plzh04981
Class: Organismal Systems > Digestive system
